One subsystem of phe_o2 (SBRG/MetPath), a genome-scale metabolic model of Escherichia coli str. K-12 substr. MG1655: 13 reactions and 16 genes.

1. 4-(2-Aminoethyl)-1,2-benzenediol:oxygen oxidoreductase(deaminating)(flavin-containing), EC 1.4.3.21, 1.4.3.4, 1.4.9.2
   Dopamine + H2O + O2 => 3,4-Dihydroxyphenylacetaldehyde + Hydrogen peroxide + Ammonium  (periplasm)
   Genes: tynA [b1386]

2. Allantoinase, EC 3.5.2.5
   Allantoin + H2O => Allantoate + H+  (cytosol)
   Genes: allB [b0512]

3. Cyanate aminohydrolase, EC 4.2.1.104
   Cyanate + 3 H+ + Bicarbonate => 2 CO2 + Ammonium  (cytosol)
   Genes: cynS [b0340]

4. NADH:flavorubredoxin oxidoreductase, EC 1.7.1.14
   H+ + Nicotinamide adenine dinucleotide - reduced + 2 Nitric oxide => H2O + Nitrous oxide + Nicotinamide adenine dinucleotide  (cytosol)
   Genes: norV [b2710] and norW [b2711]

5. Nitrate reductase (Ubiquinol-8)
   Ubiquinol-8 [cytosol] + Nitrate [periplasm] => Ubiquinone-8 [cytosol] + H2O [periplasm] + Nitrite [periplasm]
   Genes: (napB [b2203] and napA [b2206]) and napC [b2202] and napG [b2205] and napH [b2204]

6. Nitrite Reductase (Ubiquinole-8, periplasm)
   3 Ubiquinol-8 [cytosol] + 2 H+ [periplasm] + Nitrite [periplasm] => 3 Ubiquinone-8 [cytosol] + 2 H2O [periplasm] + Ammonium [periplasm]
   Genes: nrfA [b4070] and nrfB [b4071] and nrfC [b4072] and nrfD [b4073]

7. Nitrite Reductase (Menaquinole-8, periplasm)
   3 Menaquinol 8 [cytosol] + 2 H+ [periplasm] + Nitrite [periplasm] => 3 Menaquinone 8 [cytosol] + 2 H2O [periplasm] + Ammonium [periplasm]
   Genes: nrfA [b4070] and nrfB [b4071] and nrfC [b4072] and nrfD [b4073]

8. Nitrate reductase (Menaquinol-8) (periplasm), EC 1.7.99.4
   Menaquinol 8 [cytosol] + Nitrate [periplasm] => Menaquinone 8 [cytosol] + H2O [periplasm] + Nitrite [periplasm]
   Genes: (napB [b2203] and napA [b2206]) and napC [b2202]

9. Nitric oxide dioxygenase, EC 1.14.12.17
   Nicotinamide adenine dinucleotide - reduced + 2 Nitric oxide + 2 O2 => H+ + Nicotinamide adenine dinucleotide + 2 Nitrate  (cytosol)
   Genes: hmp [b2552]

10. Nitric oxide dioxygenase, EC 1.14.12.17
   Nicotinamide adenine dinucleotide phosphate - reduced + 2 Nitric oxide + 2 O2 => H+ + Nicotinamide adenine dinucleotide phosphate + 2 Nitrate  (cytosol)
   Genes: hmp [b2552]

11. Phenethylamine oxidase, EC 1.4.3.21, 1.4.3.22, 1.4.3.4
   H2O + O2 + Phenethylamine => Hydrogen peroxide + Ammonium + Phenylacetaldehyde  (periplasm)
   Genes: tynA [b1386]

12. Tyramine:oxygen oxidoreductase(deaminating)(flavin-containing) (periplasm), EC 1.4.3.21, 1.4.3.22, 1.4.3.4
   H2O + O2 + Tyramine => 4-Hydroxyphenylacetaldehyde + Hydrogen peroxide + Ammonium  (periplasm)
   Genes: tynA [b1386]

13. Ureidoglycolate hydrolase, EC 3.5.1.116, 3.5.3.19
   2 H+ + H2O + (-)-Ureidoglycolate => CO2 + Glyoxylate + 2 Ammonium  (cytosol)
   Genes: allA [b0505]

Subsystem: Nitrogen Metabolism